# Cardiolipin Biosynthesis CL(12:0/a-17:0/i-22:0/i-22:0) (SMP0192574)

Organism: Homo sapiens
Category: Metabolite Pathway / Metabolic

## Summary
Cardiolipin (CL) is an important component of the inner mitochondrial membrane where it constitutes about 20% of the total lipid composition. It is essential for the optimal function of numerous enzymes that are involved in mitochondrial energy metabolism (Wikipedia). Cardiolipin biosynthesis occurs mainly in the mitochondria, but there also exists an alternative synthesis route for CDP-diacylglycerol that takes place in the endoplasmic reticulum. This second route may supplement this pathway. All membrane-localized enzymes are coloured dark green in the image. First, dihydroxyacetone phosphate (or glycerone phosphate) from glycolysis is used by the cytosolic enzyme glycerol-3-phosphate dehydrogenase [NAD(+)] to synthesize sn-glycerol 3-phosphate. Second, the mitochondrial outer membrane enzyme glycerol-3-phosphate acyltransferase esterifies an acyl-group to the sn-1 position of sn-glycerol 3-phosphate to form 1-acyl-sn-glycerol 3-phosphate (lysophosphatidic acid or LPA). Third, the enzyme 1-acyl-sn-glycerol-3-phosphate acyltransferase converts LPA into phosphatidic acid (PA or 1,2-diacyl-sn-glycerol 3-phosphate) by esterifying an acyl-group to the sn-2 position of the glycerol backbone. PA is then transferred to the inner mitochondrial membrane to continue cardiolipin synthesis. Fourth, magnesium-dependent phosphatidate cytidylyltransferase catalyzes the conversion of PA into CDP-diacylglycerol. Fifth, CDP-diacylglycerol--glycerol-3-phosphate 3-phosphatidyltransferase synthesizes phosphatidylglycerophosphate (PGP). Sixth, phosphatidylglycerophosphatase and protein-tyrosine phosphatase dephosphorylates PGP to form phosphatidylglycerol (PG). Last, cardiolipin synthase catalyzes the synthesis of cardiolipin by transferring a phosphatidyl group from a second CDP-diacylglycerol to PG. It requires a divalent metal cation cofactor.

## Proteins
Glycerol-3-phosphate dehydrogenase [NAD(+)], cytoplasmic (GPD1, P21695); 1-Acyl-sn-glycerol-3-phosphate acyltransferase epsilon (AGPAT5, Q9NUQ2); Phosphatidate cytidylyltransferase 2 (CDS2, O95674); CDP-diacylglycerol--glycerol-3-phosphate 3-phosphatidyltransferase, mitochondrial (PGS1, Q32NB8); Phosphatidylglycerophosphatase and protein-tyrosine phosphatase 1 (PTPMT1, Q8WUK0); Cardiolipin synthase (CRLS1, Q9UJA2); Glycerol-3-phosphate acyltransferase

## Genes in the diagram
GPAM

## Metabolites
Anteisoheptadecanoyl-CoA; CDP-DG(i-22:0/i-22:0); Coenzyme A; Cytidine monophosphate; Cytidine triphosphate; Dihydroxyacetone phosphate; Glycerol 3-phosphate; Hydrogen Ion; Lauroyl-CoA; LysoPA(12:0/0:0); NAD; NADH; PG(16:0/16:0); Phosphate; Pyrophosphate; Water

## Reactions among these elements
1. Dihydroxyacetone phosphate + NADH => Glycerol 3-phosphate + NAD; catalyst: Glycerol-3-phosphate dehydrogenase [NAD(+)], cytoplasmic (GPD1)
2. Lauroyl-CoA + Glycerol 3-phosphate => Coenzyme A + LysoPA(12:0/0:0); catalyst: Glycerol-3-phosphate acyltransferase (GPAM), glycerol-3-phosphate acyltransferase

## References
PMID 16678169, PMID 21173190, PMID 22409430, PMID 16460752, PMID 24549054, PMID 7772607, PMID 14702039, PMID 17974005